Generated by homology with MetaCyc database (JunGeng/Microbiota-D3): L-arginine biosynthesis II (acetyl cycle)
Organism: Ruminococcus sp.
5 reactions and 7 genes.

1. acetylornithine aminotransferase;acetylornithine transaminase;N-acetylornithine aminotransferase, EC 2.6.1.11
   2-oxoglutarate + N-acetyl-L-ornithine <-> N-acetyl-L-glutamate 5-semialdehyde + L-glutamate  (system)
   Genes: YP_007783800.1
   Rhea 18052; KEGG R02283

2. carbamoyl phosphate synthase;carbamoyl-phosphate synthetase;carbamoyl phosphate synthetase;glutamine-dependent carbamoyl-phosphate synthase;carbamoyl-phosphate synthase (glutamine-hydrolysing), EC 6.3.5.5
   2 ATP + L-glutamine + hydrogencarbonate + H2O -> 2 ADP + carbamoyl phosphate + L-glutamate + 2 H+ + phosphate  (system)
   Genes: YP_007783562.1 or YP_007785239.1 or YP_007785240.1
   Rhea 18634; KEGG R00575

3. L-ornithine carbamoyltransferase;ornithine carbamoyltransferase, catabolic, EC 2.1.3.3
   carbamoyl phosphate + L-ornithine <-> L-citrulline + H+ + phosphate  (system)
   Genes: YP_007784552.1
   Rhea 19516; KEGG R01398

4. arginosuccinate synthetase;argininosuccinate synthase, EC 6.3.4.5
   ATP + L-aspartate + L-citrulline -> AMP + L-arginino-succinate + diphosphate + H+  (system)
   Genes: YP_007783804.1
   Rhea 10932; KEGG R01954

5. argininosuccinate lyase;argininosuccinase, EC 4.3.2.1
   L-arginino-succinate <-> L-arginine + fumarate  (system)
   Genes: YP_007783515.1
   Rhea 24023; KEGG R01086

Genes: YP_007783804.1, YP_007783515.1, YP_007783800.1, YP_007783562.1, YP_007785239.1, YP_007785240.1, YP_007784552.1